Degradation of aromatic compounds - Eleginops maclovinus (Patagonian blennie)
KEGG pathway emac01220
Organism: Eleginops maclovinus (Patagonian blennie) (Eukaryotes > Animals > Fishes > other Teleostei)
The steps and any description are KEGG's general ones. This genome's genes are matched to them by orthology.
Class: Pathway map

Reactions
epsilon-Caprolactone => 6-Hydroxyhexanoic acid. epsilon-Caprolactone + H2O <=> 6-Hydroxyhexanoic acid (R03751, EC 3.1.1.17). Catalysed by gluconolactonase: rgn (134861001).
6-Hydroxyhexanoic acid => Adipate semialdehyde. 6-Hydroxyhexanoic acid + NADP+ <=> Adipate semialdehyde + NADPH + H+ (R05231, EC 1.1.1.2). Catalysed by alcohol dehydrogenase (NADP+): akr1a1b (134869344), akr1a1a (134873483).
1-Hydroxymethylnaphthalene => 1-Naphthaldehyde. 1-Hydroxymethylnaphthalene + NAD+ <=> 1-Naphthaldehyde + NADH + H+ (R06917, EC 1.1.1.1). Catalysed by S-(hydroxymethyl)glutathione dehydrogenase / alcohol dehydrogenase: 134859552, 134859553, 134880953, 134880956, 134880957, 134880958, 134881686.
(2-Naphthyl)methanol => 2-Naphthaldehyde. (2-Naphthyl)methanol + NAD+ <=> 2-Naphthaldehyde + NADH + H+ (R06927, EC 1.1.1.1). Catalysed by S-(hydroxymethyl)glutathione dehydrogenase / alcohol dehydrogenase: 134859552, 134859553, 134880953, 134880956, 134880957, 134880958, 134881686.
